A KEGG organism pathway
Organism: Bacteroides fragilis 638R (Prokaryotes > Bacteria > Bacteroidota > Bacteroides)
The steps and any description are KEGG's general ones. This genome's genes are matched to them by orthology.

Interactions and regulation (reference wiring, genes placed by orthology)
  Key: -> activation, -| inhibition, => induced expression, =| repressed expression, --- binding, -+- dissociation, ..> indirect effect, -/- lost interaction, ... state change.
  Orthophosphate is linked to the complex of pstB + pstA + BF638R_2780 [pstC] + BF638R_2781 [pstS] (relation type not given)
  Spermidine/Putrescine is linked to the complex of BF638R_2748 [potA] + BF638R_2747 [potB] + BF638R_2746 [potC] + BF638R_2745 [potD] (relation type not given)
  Molybdate is linked to BF638R_3119 [modF] (relation type not given)
  Lipoprotein is linked to the complex of lolD + BF638R_1603 [lolC_E_F]/BF638R_4355 [lolC_E_F] (relation type not given)
  Lipopolysaccharide is linked to the complex of BF638R_3938 [lptB] + BF638R_2403 [lptG] + BF638R_0592 [lptF] (relation type not given)
  Betaine/Choline/L-Proline is linked to the complex of opuAA + opuAB + BF638R_3196 [proX] (relation type not given)
  Phospholipid is linked to the complex of BF638R_3940 [mlaF] + BF638R_3939 [mlaE] + BF638R_3689 [mlaD] (relation type not given)
  Zinc cation is linked to the complex of BF638R_0077 [znuC] + mntC + BF638R_0079 [znuA] (relation type not given)

Genes
  BF638R_3119: putative ABC transport system, ATP-binding protein [K05776]
  BF638R_2745: putative ABC transport system, lipoprotein [K11069]
  BF638R_2746: putative ABC transport system, membrane protein [K11070]
  BF638R_2747: putative ABC transport system, membrane protein [K11071]
  BF638R_2748: putative ABC transport system, ATP-binding protein [K11072; EC 7.6.2.11]
  BF638R_3196: putative exported glycine betaine-binding protein [K02002]
  opuAB (BF638R_3197): putative glycine betaine transport system permease protein [K02001]
  opuAA (BF638R_3198): putative glycine betaine transport ATP-binding protein [K02000; EC 7.6.2.9]
  BF638R_3689: putative exported protein [K02067]
  BF638R_3939: putative membrane protein [K02066]
  BF638R_3940: putative ABC amino acid transport system, ATP-binding protein [K02065]
  BF638R_2781: putative phosphate-related ABC transport system, exported protein [K02040]
  BF638R_2780: putative phosphate-related ABC transport system, membrane protein [K02037]
  pstA (BF638R_2779): phosphate transport system permease protein [K02038]
  pstB (BF638R_2778): phosphate import ATP-binding protein [K02036; EC 7.3.2.1]
  BF638R_0079: putative metal ABC transporter substrate-binding precursor [K09815]
  mntC (BF638R_0696): putative ABC transporter membrane protein [K09816]
  BF638R_0077: putative metal uptake system ABC transporter ATP-binding protein [K09817; EC 7.2.2.20]
  BF638R_3986: putative transmembrane protein [K20461]
  BF638R_3985: putative ABC transporter transmembrane component [K20459]
  BF638R_1603: putative transmembrane permease [K09808]
  BF638R_4355: putative lipoprotein releasing system transmembrane protein [K09808]
  lolD (BF638R_0453): putative ABC transporter ATP-binding protein [K09810; EC 7.6.2.-]
  BF638R_0592: putative permease [K07091]
  BF638R_2403: putative membrane protein [K11720]
  BF638R_3938: putative ABC transport system, ATP-binding protein [K06861; EC 7.5.2.5]
  ftsX (BF638R_0052): putative cell division protein [K09811]
  ftsE (BF638R_2895): Cell division ATP-binding protein [K09812]
  BF638R_0217: putative transport-related membrane protein [K14698; EC 7.-.-.-]
  BF638R_2228: putative transport-related membrane protein [K14698; EC 7.-.-.-]
  BF638R_0216: putative transport-related membrane protein [K14699; EC 7.-.-.-]
  BF638R_2229: putative transport-related membrane protein [K14699; EC 7.-.-.-]
  BF638R_0178: putative transport ATP-binding protein [K11085; EC 7.5.2.6]
  BF638R_2987: putative ABC transport system, ATP-binding protein [K18887]
  BF638R_2988: putative ABC transport system, membrane protein [K18888]

The pathway described above: ABC transporters - Bacteroides fragilis 638R
KEGG pathway bfg02010
Class: Environmental Information Processing > Membrane transport

The ATP-binding cassette (ABC) transporters form one of the largest known protein families, and are widespread in bacteria, archaea, and eukaryotes. They couple ATP hydrolysis to active transport of a wide variety of substrates such as ions, sugars, lipids, sterols, peptides, proteins, and drugs. The structure of a prokaryotic ABC transporter usually consists of three components; typically two integral membrane proteins each having six transmembrane segments, two peripheral proteins that bind and hydrolyze ATP, and a periplasmic (or lipoprotein) substrate-binding protein. Many of the genes for the three components form operons as in fact observed in many bacterial and archaeal genomes. On the other hand, in a typical eukaryotic ABC transporter, the membrane spanning protein and the ATP-binding protein are fused, forming a multi-domain protein with the membrane-spanning domain (MSD) and the nucleotide-binding domain (NBD).
